One subsystem of reduced_model_WT_P2_Bio141_with_exchange_reactions (LewisLabUCSD/iCHO3K), a genome-scale metabolic model of an organism or community that the file does not name: 923 reactions and 202 genes (part 6 of 6).

reaction | equation | compartment | EC | gene rule | PMID
Tcdb:2.A.47.1.9 Tcdb:2.A.29.7.2 | sodium [extracellular space] + citrate [extracellular space] → citrate [cytosol] + sodium [cytosol] | several | - | Slc25a1 or Slc13a5 | -
Glycoside-Pentoside-Hexuronide (Gph):Cation Symporter Tcdb:2.A.28.1.1 | sodium [extracellular space] + glycocholate [extracellular space] → sodium [cytosol] + glycocholate [cytosol] | several | - | Slc10a1 | -
ATP-binding Cassette (ABC) TCDB:3.A.1.211.1 | atp c10h12n5o13p3 [cytosol] + h2o [cytosol] + arachidonic acid [cytosol] → H+ [cytosol] + phosphate [cytosol] + adp c10h12n5o10p2 [cytosol] + arachidonic acid [extracellular space] | several | - | Abca1 | -
Arachidonate (N-C18:1) Transport by FATP | atp c10h12n5o13p3 [cytosol] + CoA [cytosol] + arachidonic acid [extracellular space] → amp c10h12n5o7p [cytosol] + diphosphate [cytosol] + c20:4-coa [cytosol] | several | - | Slc27a1 or Slc27a4 or Cd36 | -
ATP-binding Cassette (ABC) TCDB:3.A.1.211.1 | atp c10h12n5o13p3 [cytosol] + h2o [cytosol] + gm4-pool [cytosol] → H+ [cytosol] + phosphate [cytosol] + adp c10h12n5o10p2 [cytosol] + gm4-pool [extracellular space] | several | - | Abca1 | -
ATP-binding Cassette (ABC) TCDB:3.A.1.208.15 | atp c10h12n5o13p3 [cytosol] + h2o [cytosol] + reduced glutathione [cytosol] → H+ [cytosol] + phosphate [cytosol] + adp c10h12n5o10p2 [cytosol] + reduced glutathione [extracellular space] | several | - | Abcc5 | -
ATP-binding Cassette (ABC) TCDB:3.A.1.208.15 | atp c10h12n5o13p3 [cytosol] + h2o [cytosol] + glutathionyl-leuc4 [cytosol] → H+ [cytosol] + phosphate [cytosol] + adp c10h12n5o10p2 [cytosol] + glutathionyl-leuc4 [extracellular space] | several | - | Abcc5 | -
ATP-binding Cassette (ABC) TCDB:3.A.1.208.15 | atp c10h12n5o13p3 [cytosol] + h2o [cytosol] + s-glutathionyl-2-4-dinitrobenzene [cytosol] → H+ [cytosol] + phosphate [cytosol] + adp c10h12n5o10p2 [cytosol] + s-glutathionyl-2-4-dinitrobenzene [extracellular space] | several | - | Abcc5 | -
ATP-binding Cassette (ABC) TCDB:3.A.1.208.15 | atp c10h12n5o13p3 [cytosol] + h2o [cytosol] + s-glutathionyl-ethacrynic-acid [cytosol] → H+ [cytosol] + phosphate [cytosol] + adp c10h12n5o10p2 [cytosol] + s-glutathionyl-ethacrynic-acid [extracellular space] | several | - | Abcc5 | -
ATP-binding Cassette (ABC) TCDB:3.A.1.208.7 | atp c10h12n5o13p3 [cytosol] + h2o [cytosol] + urate c5h4n4o3 [cytosol] → H+ [cytosol] + phosphate [cytosol] + adp c10h12n5o10p2 [cytosol] + urate c5h4n4o3 [extracellular space] | several | - | Abcc4 | -
Organic anion transporter 5 Utilized transport | leukotriene c4 er [extracellular space] ⇌ leukotriene c4 er [cytosol] | several | - | LOC100758921 | -
Formation of Glycerol-3-Phosphate | glycerol 2-phosphate ⇌ glycerol 3-phosphate | cytosol | - | - | -
HMR 8023 | peptidyl-l-lysine [cytosol] ⇌ peptidyl-l-lysine [extracellular space] | several | - | - | -
Fumarate transport via diffusion (reversible) | fumarate [extracellular space] ⇌ fumarate [cytosol] | several | - | - | -
Transport of 7, 10, 13-Hexadecatrienoic Acid into Extracellular Space | atp c10h12n5o13p3 [cytosol] + h2o [cytosol] + (z,z,z)-7,10,13-hexadecatrienoic acid [cytosol] → H+ [cytosol] + phosphate [cytosol] + adp c10h12n5o10p2 [cytosol] + (z,z,z)-7,10,13-hexadecatrienoic acid [extracellular space] | several | - | - | -
Transport of Trans-Delta-2-Heptadecanoic Acid, Extracellular | atp c10h12n5o13p3 [cytosol] + h2o [cytosol] + trans-delta-2-heptadecanoic acid [cytosol] → H+ [cytosol] + phosphate [cytosol] + adp c10h12n5o10p2 [cytosol] + trans-delta-2-heptadecanoic acid [extracellular space] | several | - | - | -
Transport of Trans, Cis, Cis-2, 11, 14-Eicosatrienoic Acid | atp c10h12n5o13p3 [cytosol] + h2o [cytosol] + trans,cis,cis-2,11,14-eicosatrienoic acid [cytosol] → H+ [cytosol] + phosphate [cytosol] + adp c10h12n5o10p2 [cytosol] + trans,cis,cis-2,11,14-eicosatrienoic acid [extracellular space] | several | - | - | -
Ganglioside Ga1 (Asialo Gm1) Endocytosis | gibberellin a1(1-) [extracellular space] → gibberellin a1(1-) [lysosome] | several | - | - | -
12-Dehydrocholic acid ABC bile acid transporter | atp c10h12n5o13p3 [cytosol] + h2o [cytosol] + 12-dehydrocholic acid; 12-oxodeoxycholic acid; 12oxo-3alpha,7alpha-dihydroxy-5beta-cholan-24-oic acid [cytosol] → H+ [cytosol] + phosphate [cytosol] + adp c10h12n5o10p2 [cytosol] + 12-dehydrocholic acid; 12-oxodeoxycholic acid; 12oxo-3alpha,7alpha-dihydroxy-5beta-cholan-24-oic acid [extracellular space] | several | - | Abcc3 or Abcb11 or Abcc2 or Abcc4 | -
12-Dehydrocholic acid transport via sodium cotransport | 12-dehydrocholic acid; 12-oxodeoxycholic acid; 12oxo-3alpha,7alpha-dihydroxy-5beta-cholan-24-oic acid [extracellular space] + 2 sodium [extracellular space] → 12-dehydrocholic acid; 12-oxodeoxycholic acid; 12oxo-3alpha,7alpha-dihydroxy-5beta-cholan-24-oic acid [cytosol] + 2 sodium [cytosol] | several | - | Slc10a1 or Slc10a2 | -
3-Dehydrochenodeoxycholic acid ABC bile acid transporter | atp c10h12n5o13p3 [cytosol] + h2o [cytosol] + 3-dehydrochenodeoxychollyc acid; 7oxo-3alpha-hydroxy-5beta-cholan-24-oic acid [cytosol] → H+ [cytosol] + phosphate [cytosol] + adp c10h12n5o10p2 [cytosol] + 3-dehydrochenodeoxychollyc acid; 7oxo-3alpha-hydroxy-5beta-cholan-24-oic acid [extracellular space] | several | - | Abcc3 or Abcb11 or Abcc2 or Abcc4 | -
3-Dehydrochenodeoxycholic acid transport via sodium cotransport | 2 sodium [extracellular space] + 3-dehydrochenodeoxychollyc acid; 7oxo-3alpha-hydroxy-5beta-cholan-24-oic acid [extracellular space] → 2 sodium [cytosol] + 3-dehydrochenodeoxychollyc acid; 7oxo-3alpha-hydroxy-5beta-cholan-24-oic acid [cytosol] | several | - | Slc10a1 or Slc10a2 | -
3-Dehydrocholic acid  ABC bile acid transporter | atp c10h12n5o13p3 [cytosol] + h2o [cytosol] + 3-dehydrocholic acid; 3oxo-7alpha,12alpha-dihydroxy-5beta-cholan-24-oic acid [cytosol] → H+ [cytosol] + phosphate [cytosol] + adp c10h12n5o10p2 [cytosol] + 3-dehydrocholic acid; 3oxo-7alpha,12alpha-dihydroxy-5beta-cholan-24-oic acid [extracellular space] | several | - | Abcc3 or Abcb11 or Abcc2 or Abcc4 | -
3-Dehydrocholic acid  transport via sodium cotransport | 2 sodium [extracellular space] + 3-dehydrocholic acid; 3oxo-7alpha,12alpha-dihydroxy-5beta-cholan-24-oic acid [extracellular space] → 2 sodium [cytosol] + 3-dehydrocholic acid; 3oxo-7alpha,12alpha-dihydroxy-5beta-cholan-24-oic acid [cytosol] | several | - | Slc10a1 or Slc10a2 | -
5-formyltetrahydrofolate transport via anion exchange | 5-formyltetrahydrofolate [extracellular space] + hydroxide ion ho [cytosol] ⇌ 5-formyltetrahydrofolate [cytosol] + hydroxide ion ho [extracellular space] | several | - | Slc19a1 | -
5-methyltetrahydrofolate transport via anion exchange | hydroxide ion ho [cytosol] + 5-methyltetrahydrofolate [extracellular space] ⇌ 5-methyltetrahydrofolate [cytosol] + hydroxide ion ho [extracellular space] | several | - | Slc19a1 | -
folate transport via anion exchange | hydroxide ion ho [cytosol] + folate [extracellular space] ⇌ hydroxide ion ho [extracellular space] + folate [cytosol] | several | - | Slc19a1 | -
Folate Transport by ABCa11 | atp c10h12n5o13p3 [cytosol] + h2o [cytosol] + folate [cytosol] → H+ [cytosol] + phosphate [cytosol] + adp c10h12n5o10p2 [cytosol] + folate [extracellular space] | several | - | Abcc1 or Abcc2 or Abcb4 or Abcc4 or Abcc5 or Abcg2 | -
tetrahydrofolate transport via anion exchange | hydroxide ion ho [cytosol] + 5,6,7,8-tetrahydrofolate [extracellular space] ⇌ 5,6,7,8-tetrahydrofolate [cytosol] + hydroxide ion ho [extracellular space] | several | - | Slc19a1 | -
Thiamine monophosphate transport in via anion antiport | hydroxide ion ho [cytosol] + thiamin monophosphate [extracellular space] ⇌ hydroxide ion ho [extracellular space] + thiamin monophosphate [cytosol] | several | - | Slc19a2 or LOC100757463 or Slc19a1 | -
Thiamine triphosphate transport in via anion antiport | 3 hydroxide ion ho [extracellular space] + thiamin triphosphate c12h16n4o10p3s [cytosol] → 3 hydroxide ion ho [cytosol] + thiamin triphosphate c12h16n4o10p3s [extracellular space] | several | - | Slc19a2 or LOC100757463 or Slc19a1 | -
7-Dehydrochenodeoxycholic acid ABC bile acid transporter | atp c10h12n5o13p3 [cytosol] + h2o [cytosol] + 7-dehydrochenodeoxycholic acid; 7oxo-3alpha-hydroxy-5beta-cholan-24-oic acid [cytosol] → H+ [cytosol] + phosphate [cytosol] + adp c10h12n5o10p2 [cytosol] + 7-dehydrochenodeoxycholic acid; 7oxo-3alpha-hydroxy-5beta-cholan-24-oic acid [extracellular space] | several | - | Abcc3 or Abcb11 or Abcc2 or Abcc4 | -
7-Dehydrochenodeoxycholic acid transport via sodium cotransport | 2 sodium [extracellular space] + 7-dehydrochenodeoxycholic acid; 7oxo-3alpha-hydroxy-5beta-cholan-24-oic acid [extracellular space] → 2 sodium [cytosol] + 7-dehydrochenodeoxycholic acid; 7oxo-3alpha-hydroxy-5beta-cholan-24-oic acid [cytosol] | several | - | Slc10a1 or Slc10a2 | -
7-Dehydrocholic acid ABC bile acid transporter | atp c10h12n5o13p3 [cytosol] + h2o [cytosol] + 7-dehydrocholic acid; 7-oxodeoxycholic acid; 7oxo-3alpha,12alpha-dihydroxy-5beta-cholan-24-oic acid [cytosol] → H+ [cytosol] + phosphate [cytosol] + adp c10h12n5o10p2 [cytosol] + 7-dehydrocholic acid; 7-oxodeoxycholic acid; 7oxo-3alpha,12alpha-dihydroxy-5beta-cholan-24-oic acid [extracellular space] | several | - | Abcc3 or Abcb11 or Abcc2 or Abcc4 | -
7-Dehydrocholic acid transport via sodium cotransport | 2 sodium [extracellular space] + 7-dehydrocholic acid; 7-oxodeoxycholic acid; 7oxo-3alpha,12alpha-dihydroxy-5beta-cholan-24-oic acid [extracellular space] → 2 sodium [cytosol] + 7-dehydrocholic acid; 7-oxodeoxycholic acid; 7oxo-3alpha,12alpha-dihydroxy-5beta-cholan-24-oic acid [cytosol] | several | - | Slc10a1 or Slc10a2 | -
fatty acid transport via diffusion | arachidic acid [extracellular space] ⇌ arachidic acid [cytosol] | several | - | Slc27a1 or Slc27a4 or Cd36 | -
HMR 0287 | atp c10h12n5o13p3 [cytosol] + h2o [cytosol] + arachidic acid [cytosol] → H+ [cytosol] + phosphate [cytosol] + adp c10h12n5o10p2 [cytosol] + arachidic acid [extracellular space] | several | - | Abca1 | -
D-aspartate transport via Na, H symport and K antiport | H+ [extracellular space] + 3 sodium [extracellular space] + d-aspartate(1-) [extracellular space] + potassium [cytosol] → H+ [cytosol] + 3 sodium [cytosol] + d-aspartate(1-) [cytosol] + potassium [extracellular space] | several | - | Slc1a6 or Slc1a1 or Slc1a3 or Slc1a2 or Slc1a7 | -
K+-Cl- cotransport | potassium [extracellular space] + chloride [extracellular space] ⇌ potassium [cytosol] + chloride [cytosol] | several | - | Slc12a7 or Slc12a5 or Slc12a6 or Slc12a4 | -
Chloride Transport by Cftr | chloride [cytosol] ⇌ chloride [extracellular space] | several | - | Cftr | -
chloride transport via oxalate countertransport (2:1) | oxalate [cytosol] + 2 chloride [extracellular space] → 2 chloride [cytosol] + oxalate [extracellular space] | several | - | Slc26a6 | -
K+-Cl- cotransporter (NH4+) | ammonium [extracellular space] + chloride [extracellular space] ⇌ ammonium [cytosol] + chloride [cytosol] | several | - | Slc12a4 or Slc12a7 or Slc12a6 or Slc12a5 | -
Na+-K+-Cl- cotransport (NH4+) | ammonium [extracellular space] + sodium [extracellular space] + 2 chloride [extracellular space] ⇌ ammonium [cytosol] + sodium [cytosol] + 2 chloride [cytosol] | several | - | Slc12a1 or Slc12a2 | -
Na+-K+-Cl- cotransport | sodium [extracellular space] + potassium [extracellular space] + 2 chloride [extracellular space] ⇌ sodium [cytosol] + potassium [cytosol] + 2 chloride [cytosol] | several | - | Slc12a1 or Slc12a2 | -
L-aspartate transport via Na, H symport and K antiport | H+ [extracellular space] + 3 sodium [extracellular space] + potassium [cytosol] + l-aspartate(1-) [extracellular space] → l-aspartate(1-) [cytosol] + H+ [cytosol] + 3 sodium [cytosol] + potassium [extracellular space] | several | - | Slc1a1 or Slc1a2 or Slc1a3 or Slc1a6 or Slc1a7 | -
Na+/K+ exchanging ATPase | atp c10h12n5o13p3 [cytosol] + h2o [cytosol] + 3 sodium [cytosol] + 2 potassium [extracellular space] → H+ [cytosol] + phosphate [cytosol] + adp c10h12n5o10p2 [cytosol] + 3 sodium [extracellular space] + 2 potassium [cytosol] | several | 3.6.3.9 | (Atp1b1 and Atp1a3) or (Atp1b1 and Atp1a4) or (Atp1b1 and Atp1a2) or (Atp1b1 and Atp1a1) or (Atp1b2 and Atp1a3) or (Atp1b2 and Atp1a4) or (Atp1b2 and Atp1a2) or (Atp1b2 and Atp1a1) or (Atp1b3 and Atp1a3) or (Atp1b3 and Atp1a4) or (Atp1b3 and Atp1a2) or (Atp1b3 and Atp1a1) | -
transport of taurine into the intestinal cells by beta transport system | taurine c2h7no3s [extracellular space] + 2 sodium [extracellular space] + chloride [extracellular space] → 2 sodium [cytosol] + chloride [cytosol] + taurine c2h7no3s [cytosol] | several | - | Slc6a6 | -
Neurotransmitter:Sodium Symporter (Nss) Tcdb:2.A.22.3.3 | taurine c2h7no3s [extracellular space] + sodium [extracellular space] + chloride [extracellular space] → sodium [cytosol] + chloride [cytosol] + taurine c2h7no3s [cytosol] | several | - | Slc6a6 | -
calcium (Ca+2) transport out via proton antiport (periplasm) | H+ [extracellular space] + calcium [cytosol] → H+ [cytosol] + calcium [extracellular space] | several | - | Letm1 | -
Na+/Ca2+-NH4+ exchange | ammonium [extracellular space] + 4 sodium [cytosol] + calcium [extracellular space] ⇌ ammonium [cytosol] + 4 sodium [extracellular space] + calcium [cytosol] | several | - | Slc24a1 or Slc24a2 or Slc24a3 or Slc24a4 or Slc24a5 | -
Ca ATPase | atp c10h12n5o13p3 [cytosol] + h2o [cytosol] + 2 calcium [cytosol] → phosphate [cytosol] + H+ [extracellular space] + adp c10h12n5o10p2 [cytosol] + 2 calcium [extracellular space] | several | - | Atp2b2 or Atp2b4 or Atp2b1 or Atp2b3 | -
Coprostanol ABC bile acid transporter | atp c10h12n5o13p3 [cytosol] + h2o [cytosol] + coprostanol [cytosol] → H+ [cytosol] + phosphate [cytosol] + adp c10h12n5o10p2 [cytosol] + coprostanol [extracellular space] | several | - | Abcc3 or Abcb11 or Abcc2 or Abcc4 | -
Coprostanol transport via sodium cotransport | 2 sodium [extracellular space] + coprostanol [extracellular space] → 2 sodium [cytosol] + coprostanol [cytosol] | several | - | Slc10a1 or Slc10a2 | -
Copper transport (uniport) | copper [extracellular space] → copper [cytosol] | several | - | Slc31a2 or Slc31a1 | -
Copper ATPase, golgi | atp c10h12n5o13p3 [cytosol] + h2o [cytosol] + copper [cytosol] → phosphate [cytosol] + H+ [extracellular space] + adp c10h12n5o10p2 [cytosol] + copper [extracellular space] | several | - | Atp7a or Atp7b | -
L-cystine/L-glutamate exchanger | l-glutamate(1-) [cytosol] + l-cystine [extracellular space] ⇌ l-cystine [cytosol] + l-glutamate(1-) [extracellular space] | several | - | Slc7a11 and Slc3a2 | -
Glutamate extracellular major facillitator | l-glutamate(1-) [extracellular space] + sodium [extracellular space] → l-glutamate(1-) [cytosol] + sodium [cytosol] | several | - | Slc38a6 | -
Dopa Transport by Ent4 | H+ [extracellular space] + dopaminium(1+) [extracellular space] ⇌ H+ [cytosol] + dopaminium(1+) [cytosol] | several | - | Slc29a3 or Slc29a4 | -
Dopamine secretion via secretory vesicle (ATP driven) | 2 atp c10h12n5o13p3 [cytosol] + 2 h2o [cytosol] + 3 dopaminium(1+) [cytosol] → 2 H+ [cytosol] + 2 phosphate [cytosol] + 2 adp c10h12n5o10p2 [cytosol] + 3 dopaminium(1+) [extracellular space] | several | - | Slc18a1 or Slc18a2 | -
fatty acid transport via diffusion | eicosatetranoic acid [extracellular space] ⇌ eicosatetranoic acid [cytosol] | several | - | Slc27a1 or Slc27a2 or Slc27a3 or Slc27a4 or Slc27a5 or Slc27a6 | -
HMR 0359 | atp c10h12n5o13p3 [cytosol] + h2o [cytosol] + eicosatetranoic acid [cytosol] → H+ [cytosol] + phosphate [cytosol] + adp c10h12n5o10p2 [cytosol] + eicosatetranoic acid [extracellular space] | several | - | Abca1 | -
fatty acid transport via diffusion | elaidic acid [extracellular space] ⇌ elaidic acid [cytosol] | several | - | Slc27a1 or Slc27a2 or Slc27a3 or Slc27a4 or Slc27a5 or Slc27a6 | -
ATP-binding Cassette (ABC) TCDB:3.A.1.211.1 | atp c10h12n5o13p3 [cytosol] + h2o [cytosol] + elaidic acid [cytosol] → H+ [cytosol] + phosphate [cytosol] + adp c10h12n5o10p2 [cytosol] + elaidic acid [extracellular space] | several | - | Abca1 | -
fatty acid electroneutral transport | sodium [cytosol] + nervonic acid [cytosol] ⇌ sodium [extracellular space] + nervonic acid [extracellular space] | several | - | Slc27a3 or Slc27a4 or Slc27a1 or Slc27a2 or Slc27a5 or Slc27a6 | -
Transport of 15-Tetracosenoate, Diffusion | atp c10h12n5o13p3 [cytosol] + h2o [cytosol] + nervonic acid [extracellular space] → H+ [cytosol] + phosphate [cytosol] + adp c10h12n5o10p2 [cytosol] + nervonic acid [cytosol] | several | - | Slc27a1 or Slc27a2 or Slc27a3 or Slc27a4 or Slc27a5 or Slc27a6 | -
Transport of Bile Acid, Sulfochenodeoxycholate, Active Transport | atp c10h12n5o13p3 [cytosol] + h2o [cytosol] + sulfochenodeoxycholate [cytosol] → H+ [cytosol] + phosphate [cytosol] + adp c10h12n5o10p2 [cytosol] + sulfochenodeoxycholate [extracellular space] | several | - | Abcc3 or Abcc4 or Abcc2 or Abcg2 | -
Glycoside-Pentoside-Hexuronide (GPH):Cation Symporter TCDB:2.A.28.1.1 | 2 sodium [extracellular space] + sulfochenodeoxycholate [extracellular space] → 2 sodium [cytosol] + sulfochenodeoxycholate [cytosol] | several | - | Slc10a1 | -
HMR 0191 | tridecanoic acid [extracellular space] ⇌ tridecanoic acid [cytosol] | several | - | Slc27a6 or Fabp3 or Slc27a1 or Cd36 or Slc27a3 or LOC100754451 or Fabp1 or Fabp7 or Fabp5 or Slc27a4 or Fabp6 or Fabp4 or Fabp12 or Fabp9 | -
HMR 0194 | atp c10h12n5o13p3 [cytosol] + h2o [cytosol] + tridecanoic acid [cytosol] → H+ [cytosol] + phosphate [cytosol] + adp c10h12n5o10p2 [cytosol] + tridecanoic acid [extracellular space] | several | - | Abca1 | -
HMR 0203 | 7z-tetradecenoic acid [extracellular space] ⇌ 7z-tetradecenoic acid [cytosol] | several | - | Slc27a6 or Fabp3 or Slc27a1 or Cd36 or Slc27a3 or LOC100754451 or Fabp1 or Fabp7 or Fabp5 or Slc27a4 or Fabp6 or Fabp4 or Fabp12 or Fabp9 | -
HMR 0207 | atp c10h12n5o13p3 [cytosol] + h2o [cytosol] + 7z-tetradecenoic acid [cytosol] → H+ [cytosol] + phosphate [cytosol] + adp c10h12n5o10p2 [cytosol] + 7z-tetradecenoic acid [extracellular space] | several | - | Abca1 | -
HMR 0208 | 5z-tetradecenoic acid [extracellular space] ⇌ 5z-tetradecenoic acid [cytosol] | several | - | Slc27a6 or Fabp3 or Slc27a1 or Cd36 or Slc27a3 or LOC100754451 or Fabp1 or Fabp7 or Fabp5 or Slc27a4 or Fabp6 or Fabp4 or Fabp12 or Fabp9 | -
HMR 0211 | atp c10h12n5o13p3 [cytosol] + h2o [cytosol] + 5z-tetradecenoic acid [cytosol] → H+ [cytosol] + phosphate [cytosol] + adp c10h12n5o10p2 [cytosol] + 5z-tetradecenoic acid [extracellular space] | several | - | Abca1 | -
HMR 0232 | 7z-hexadecenoic acid [extracellular space] ⇌ 7z-hexadecenoic acid [cytosol] | several | - | Slc27a6 or Fabp3 or Slc27a1 or Cd36 or Slc27a3 or LOC100754451 or Fabp1 or Fabp7 or Fabp5 or Slc27a4 or Fabp6 or Fabp4 or Fabp12 or Fabp9 | -
HMR 0235 | atp c10h12n5o13p3 [cytosol] + h2o [cytosol] + 7z-hexadecenoic acid [cytosol] → H+ [cytosol] + phosphate [cytosol] + adp c10h12n5o10p2 [cytosol] + 7z-hexadecenoic acid [extracellular space] | several | - | Abca1 | -
HMR 0240 | 10z-heptadecenoic acid [extracellular space] ⇌ 10z-heptadecenoic acid [cytosol] | several | - | Slc27a6 or Fabp3 or Slc27a1 or Cd36 or Slc27a3 or LOC100754451 or Fabp1 or Fabp7 or Fabp5 or Slc27a4 or Fabp6 or Fabp4 or Fabp12 or Fabp9 | -
HMR 0243 | atp c10h12n5o13p3 [cytosol] + h2o [cytosol] + 10z-heptadecenoic acid [cytosol] → H+ [cytosol] + phosphate [cytosol] + adp c10h12n5o10p2 [cytosol] + 10z-heptadecenoic acid [extracellular space] | several | - | Abca1 | -
HMR 0244 | 9z-heptadecenoic acid [extracellular space] ⇌ 9z-heptadecenoic acid [cytosol] | several | - | Slc27a6 or Fabp3 or Slc27a1 or Cd36 or Slc27a3 or LOC100754451 or Fabp1 or Fabp7 or Fabp5 or Slc27a4 or Fabp6 or Fabp4 or Fabp12 or Fabp9 | -
HMR 0247 | atp c10h12n5o13p3 [cytosol] + h2o [cytosol] + 9z-heptadecenoic acid [cytosol] → H+ [cytosol] + phosphate [cytosol] + adp c10h12n5o10p2 [cytosol] + 9z-heptadecenoic acid [extracellular space] | several | - | Abca1 | -
HMR 0254 | 13z-octadecenoic acid [extracellular space] ⇌ 13z-octadecenoic acid [cytosol] | several | - | Slc27a6 or Fabp3 or Slc27a1 or Cd36 or Slc27a3 or LOC100754451 or Fabp1 or Fabp7 or Fabp5 or Slc27a4 or Fabp6 or Fabp4 or Fabp12 or Fabp9 | -
HMR 0257 | atp c10h12n5o13p3 [cytosol] + h2o [cytosol] + 13z-octadecenoic acid [cytosol] → H+ [cytosol] + phosphate [cytosol] + adp c10h12n5o10p2 [cytosol] + 13z-octadecenoic acid [extracellular space] | several | - | Abca1 | -
HMR 0270 | 7z-octadecenoic acid [extracellular space] ⇌ 7z-octadecenoic acid [cytosol] | several | - | Slc27a6 or Fabp3 or Slc27a1 or Cd36 or Slc27a3 or LOC100754451 or Fabp1 or Fabp7 or Fabp5 or Slc27a4 or Fabp6 or Fabp4 or Fabp12 or Fabp9 | -
HMR 0273 | atp c10h12n5o13p3 [cytosol] + h2o [cytosol] + 7z-octadecenoic acid [cytosol] → H+ [cytosol] + phosphate [cytosol] + adp c10h12n5o10p2 [cytosol] + 7z-octadecenoic acid [extracellular space] | several | - | Abca1 | -
HMR 0278 | nonadecanoic acid [extracellular space] ⇌ nonadecanoic acid [cytosol] | several | - | Slc27a6 or Fabp3 or Slc27a1 or Cd36 or Slc27a3 or LOC100754451 or Fabp1 or Fabp7 or Fabp5 or Slc27a4 or Fabp6 or Fabp4 or Fabp12 or Fabp9 | -
HMR 0281 | atp c10h12n5o13p3 [cytosol] + h2o [cytosol] + nonadecanoic acid [cytosol] → H+ [cytosol] + phosphate [cytosol] + adp c10h12n5o10p2 [cytosol] + nonadecanoic acid [extracellular space] | several | - | Abca1 | -
HMR 0288 | 13z-eicosenoic acid [extracellular space] ⇌ 13z-eicosenoic acid [cytosol] | several | - | Slc27a6 or Fabp3 or Slc27a1 or Cd36 or Slc27a3 or LOC100754451 or Fabp1 or Fabp7 or Fabp5 or Slc27a4 or Fabp6 or Fabp4 or Fabp12 or Fabp9 | -
HMR 0291 | atp c10h12n5o13p3 [cytosol] + h2o [cytosol] + 13z-eicosenoic acid [cytosol] → H+ [cytosol] + phosphate [cytosol] + adp c10h12n5o10p2 [cytosol] + 13z-eicosenoic acid [extracellular space] | several | - | Abca1 | -
HMR 0296 | 9z-eicosenoic acid [extracellular space] ⇌ 9z-eicosenoic acid [cytosol] | several | - | Slc27a6 or Fabp3 or Slc27a1 or Cd36 or Slc27a3 or LOC100754451 or Fabp1 or Fabp7 or Fabp5 or Slc27a4 or Fabp6 or Fabp4 or Fabp12 or Fabp9 | -
HMR 0299 | atp c10h12n5o13p3 [cytosol] + h2o [cytosol] + 9z-eicosenoic acid [cytosol] → H+ [cytosol] + phosphate [cytosol] + adp c10h12n5o10p2 [cytosol] + 9z-eicosenoic acid [extracellular space] | several | - | Abca1 | -
HMR 0300 | 8z,11z-eicosadienoic acid [extracellular space] ⇌ 8z,11z-eicosadienoic acid [cytosol] | several | - | Slc27a6 or Fabp3 or Slc27a1 or Cd36 or Slc27a3 or LOC100754451 or Fabp1 or Fabp7 or Fabp5 or Slc27a4 or Fabp6 or Fabp4 or Fabp12 or Fabp9 | -
HMR 0303 | atp c10h12n5o13p3 [cytosol] + h2o [cytosol] + 8z,11z-eicosadienoic acid [cytosol] → H+ [cytosol] + phosphate [cytosol] + adp c10h12n5o10p2 [cytosol] + 8z,11z-eicosadienoic acid [extracellular space] | several | - | Abca1 | -
HMR 0304 | 5z,8z,11z-eicosatrienoic acid [extracellular space] ⇌ 5z,8z,11z-eicosatrienoic acid [cytosol] | several | - | Slc27a6 or Fabp3 or Slc27a1 or Cd36 or Slc27a3 or LOC100754451 or Fabp1 or Fabp7 or Fabp5 or Slc27a4 or Fabp6 or Fabp4 or Fabp12 or Fabp9 | -
HMR 0307 | atp c10h12n5o13p3 [cytosol] + h2o [cytosol] + 5z,8z,11z-eicosatrienoic acid [cytosol] → H+ [cytosol] + phosphate [cytosol] + adp c10h12n5o10p2 [cytosol] + 5z,8z,11z-eicosatrienoic acid [extracellular space] | several | - | Abca1 | -
HMR 0308 | heneicosanoic acid [extracellular space] ⇌ heneicosanoic acid [cytosol] | several | - | Slc27a6 or Fabp3 or Slc27a1 or Cd36 or Slc27a3 or LOC100754451 or Fabp1 or Fabp7 or Fabp5 or Slc27a4 or Fabp6 or Fabp4 or Fabp12 or Fabp9 | -
HMR 0311 | atp c10h12n5o13p3 [cytosol] + h2o [cytosol] + heneicosanoic acid [cytosol] → H+ [cytosol] + phosphate [cytosol] + adp c10h12n5o10p2 [cytosol] + heneicosanoic acid [extracellular space] | several | - | Abca1 | -
HMR 0322 | 11z-docosenoic acid [extracellular space] ⇌ 11z-docosenoic acid [cytosol] | several | - | Slc27a6 or Fabp3 or Slc27a1 or Cd36 or Slc27a3 or LOC100754451 or Fabp1 or Fabp7 or Fabp5 or Slc27a4 or Fabp6 or Fabp4 or Fabp12 or Fabp9 | -
HMR 0325 | atp c10h12n5o13p3 [cytosol] + h2o [cytosol] + 11z-docosenoic acid [cytosol] → H+ [cytosol] + phosphate [cytosol] + adp c10h12n5o10p2 [cytosol] + 11z-docosenoic acid [extracellular space] | several | - | Abca1 | -
HMR 0326 | tricosanoic acid [extracellular space] ⇌ tricosanoic acid [cytosol] | several | - | Slc27a6 or Fabp3 or Slc27a1 or Cd36 or Slc27a3 or LOC100754451 or Fabp1 or Fabp7 or Fabp5 or Slc27a4 or Fabp6 or Fabp4 or Fabp12 or Fabp9 | -
HMR 0329 | atp c10h12n5o13p3 [cytosol] + h2o [cytosol] + tricosanoic acid [cytosol] → H+ [cytosol] + phosphate [cytosol] + adp c10h12n5o10p2 [cytosol] + tricosanoic acid [extracellular space] | several | - | Abca1 | -
HMR 0344 | 17z-hexacosenoic acid [extracellular space] ⇌ 17z-hexacosenoic acid [cytosol] | several | - | Slc27a6 or Fabp3 or Slc27a1 or Cd36 or Slc27a3 or LOC100754451 or Fabp1 or Fabp7 or Fabp5 or Slc27a4 or Fabp6 or Fabp4 or Fabp12 or Fabp9 | -
HMR 0347 | atp c10h12n5o13p3 [cytosol] + h2o [cytosol] + 17z-hexacosenoic acid [cytosol] → H+ [cytosol] + phosphate [cytosol] + adp c10h12n5o10p2 [cytosol] + 17z-hexacosenoic acid [extracellular space] | several | - | Abca1 | -
HMR 0380 | 11z,14z,17z-eicosatrienoic acid [extracellular space] ⇌ 11z,14z,17z-eicosatrienoic acid [cytosol] | several | - | Slc27a6 or Fabp3 or Slc27a1 or Cd36 or Slc27a3 or LOC100754451 or Fabp1 or Fabp7 or Fabp5 or Slc27a4 or Fabp6 or Fabp4 or Fabp12 or Fabp9 | -
HMR 0383 | atp c10h12n5o13p3 [cytosol] + h2o [cytosol] + 11z,14z,17z-eicosatrienoic acid [cytosol] → H+ [cytosol] + phosphate [cytosol] + adp c10h12n5o10p2 [cytosol] + 11z,14z,17z-eicosatrienoic acid [extracellular space] | several | - | Abca1 | -
HMR 0384 | 13z,16z,19z-docosatrienoic acid [extracellular space] ⇌ 13z,16z,19z-docosatrienoic acid [cytosol] | several | - | Slc27a6 or Fabp3 or Slc27a1 or Cd36 or Slc27a3 or LOC100754451 or Fabp1 or Fabp7 or Fabp5 or Slc27a4 or Fabp6 or Fabp4 or Fabp12 or Fabp9 | -
HMR 0387 | atp c10h12n5o13p3 [cytosol] + h2o [cytosol] + 13z,16z,19z-docosatrienoic acid [cytosol] → H+ [cytosol] + phosphate [cytosol] + adp c10h12n5o10p2 [cytosol] + 13z,16z,19z-docosatrienoic acid [extracellular space] | several | - | Abca1 | -
HMR 0388 | 10z,13z,16z,19z-docosatetraenoic acid [extracellular space] ⇌ 10z,13z,16z,19z-docosatetraenoic acid [cytosol] | several | - | Slc27a6 or Fabp3 or Slc27a1 or Cd36 or Slc27a3 or LOC100754451 or Fabp1 or Fabp7 or Fabp5 or Slc27a4 or Fabp6 or Fabp4 or Fabp12 or Fabp9 | -
HMR 0391 | atp c10h12n5o13p3 [cytosol] + h2o [cytosol] + 10z,13z,16z,19z-docosatetraenoic acid [cytosol] → H+ [cytosol] + phosphate [cytosol] + adp c10h12n5o10p2 [cytosol] + 10z,13z,16z,19z-docosatetraenoic acid [extracellular space] | several | - | Abca1 | -
HMR 0392 | 12z,15z,18z,21z-tetracosatetraenoic acid [extracellular space] ⇌ 12z,15z,18z,21z-tetracosatetraenoic acid [cytosol] | several | - | Slc27a6 or Fabp3 or Slc27a1 or Cd36 or Slc27a3 or LOC100754451 or Fabp1 or Fabp7 or Fabp5 or Slc27a4 or Fabp6 or Fabp4 or Fabp12 or Fabp9 | -
HMR 0395 | atp c10h12n5o13p3 [cytosol] + h2o [cytosol] + 12z,15z,18z,21z-tetracosatetraenoic acid [cytosol] → H+ [cytosol] + phosphate [cytosol] + adp c10h12n5o10p2 [cytosol] + 12z,15z,18z,21z-tetracosatetraenoic acid [extracellular space] | several | - | Abca1 | -
HMR 0428 | 11z,14z-eicosadienoic acid [extracellular space] ⇌ 11z,14z-eicosadienoic acid [cytosol] | several | - | Slc27a6 or Fabp3 or Slc27a1 or Cd36 or Slc27a3 or LOC100754451 or Fabp1 or Fabp7 or Fabp5 or Slc27a4 or Fabp6 or Fabp4 or Fabp12 or Fabp9 | -
HMR 0431 | atp c10h12n5o13p3 [cytosol] + h2o [cytosol] + 11z,14z-eicosadienoic acid [cytosol] → H+ [cytosol] + phosphate [cytosol] + adp c10h12n5o10p2 [cytosol] + 11z,14z-eicosadienoic acid [extracellular space] | several | - | Abca1 | -
HMR 0432 | 13z,16z-docosadienoic acid [extracellular space] ⇌ 13z,16z-docosadienoic acid [cytosol] | several | - | Slc27a6 or Fabp3 or Slc27a1 or Cd36 or Slc27a3 or LOC100754451 or Fabp1 or Fabp7 or Fabp5 or Slc27a4 or Fabp6 or Fabp4 or Fabp12 or Fabp9 | -
HMR 0435 | atp c10h12n5o13p3 [cytosol] + h2o [cytosol] + 13z,16z-docosadienoic acid [cytosol] → H+ [cytosol] + phosphate [cytosol] + adp c10h12n5o10p2 [cytosol] + 13z,16z-docosadienoic acid [extracellular space] | several | - | Abca1 | -
HMR 0436 | 10z,13z,16z-docosatriynoic acid [extracellular space] ⇌ 10z,13z,16z-docosatriynoic acid [cytosol] | several | - | Slc27a6 or Fabp3 or Slc27a1 or Cd36 or Slc27a3 or LOC100754451 or Fabp1 or Fabp7 or Fabp5 or Slc27a4 or Fabp6 or Fabp4 or Fabp12 or Fabp9 | -
HMR 0439 | atp c10h12n5o13p3 [cytosol] + h2o [cytosol] + 10z,13z,16z-docosatriynoic acid [cytosol] → H+ [cytosol] + phosphate [cytosol] + adp c10h12n5o10p2 [cytosol] + 10z,13z,16z-docosatriynoic acid [extracellular space] | several | - | Abca1 | -
Isochenodeoxycholic acid ABC bile acid transporter | atp c10h12n5o13p3 [cytosol] + h2o [cytosol] + isochenodeoxycholic acid; 3beta,7alpha-dihydroxy-5beta-cholanic acid [cytosol] → H+ [cytosol] + phosphate [cytosol] + adp c10h12n5o10p2 [cytosol] + isochenodeoxycholic acid; 3beta,7alpha-dihydroxy-5beta-cholanic acid [extracellular space] | several | - | Abcc3 or Abcb11 or Abcc2 or Abcc4 | -
Isochenodeoxycholic acid transport via sodium cotransport | 2 sodium [extracellular space] + isochenodeoxycholic acid; 3beta,7alpha-dihydroxy-5beta-cholanic acid [extracellular space] → 2 sodium [cytosol] + isochenodeoxycholic acid; 3beta,7alpha-dihydroxy-5beta-cholanic acid [cytosol] | several | - | Slc10a1 or Slc10a2 | -
Isocholic acid ABC bile acid transporter | atp c10h12n5o13p3 [cytosol] + h2o [cytosol] + isochenodeoxycholic acid; 3beta,7alpha,12alpha-trihydroxy-5beta-cholanic acid [cytosol] → H+ [cytosol] + phosphate [cytosol] + adp c10h12n5o10p2 [cytosol] + isochenodeoxycholic acid; 3beta,7alpha,12alpha-trihydroxy-5beta-cholanic acid [extracellular space] | several | - | Abcc3 or Abcb11 or Abcc2 or Abcc4 | -
Isocholic acid transport via sodium cotransport | 2 sodium [extracellular space] + isochenodeoxycholic acid; 3beta,7alpha,12alpha-trihydroxy-5beta-cholanic acid [extracellular space] → 2 sodium [cytosol] + isochenodeoxycholic acid; 3beta,7alpha,12alpha-trihydroxy-5beta-cholanic acid [cytosol] | several | - | Slc10a1 or Slc10a2 | -
Mg influx via ion channel | magnesium [extracellular space] → magnesium [cytosol] | several | - | Trpm6 or Trpm7 | -
magnesium efflux, sodium dependent | sodium [extracellular space] + magnesium [cytosol] → sodium [cytosol] + magnesium [extracellular space] | several | - | Slc41a1 | -
Transport by Pcft into the cell | H+ [extracellular space] + 5,10-methylenetetrahydrofolate [extracellular space] → H+ [cytosol] + 5,10-methylenetetrahydrofolate [cytosol] | several | - | Slc46a1 | -
Transport by ABCa11 into Extracellular Space | atp c10h12n5o13p3 [cytosol] + h2o [cytosol] + 5,10-methylenetetrahydrofolate [cytosol] → H+ [cytosol] + phosphate [cytosol] + adp c10h12n5o10p2 [cytosol] + 5,10-methylenetetrahydrofolate [extracellular space] | several | - | Abcc1 or Abcc2 or Abcc5 or Abcg2 | -
Heme Transport by ABCg2 | atp c10h12n5o13p3 [cytosol] + h2o [cytosol] + protoheme c34h30fen4o4 [cytosol] → H+ [cytosol] + phosphate [cytosol] + adp c10h12n5o10p2 [cytosol] + protoheme c34h30fen4o4 [extracellular space] | several | - | Abcg2 | -
heme transport | protoheme c34h30fen4o4 [extracellular space] ⇌ protoheme c34h30fen4o4 [cytosol] | several | - | Slc46a1 or Lrp1 or Slc48a1 or Flvcr1 | -
phosphatidylserine flippase | atp c10h12n5o13p3 [cytosol] + h2o [cytosol] + phosphatidylserine [extracellular space] → H+ [cytosol] + phosphate [cytosol] + adp c10h12n5o10p2 [cytosol] + phosphatidylserine [cytosol] | several | - | Atp8a1 or Atp10a | -
Phosphatidylserine Transport by ABCa1 | atp c10h12n5o13p3 [cytosol] + h2o [cytosol] + phosphatidylserine [cytosol] → H+ [cytosol] + phosphate [cytosol] + adp c10h12n5o10p2 [cytosol] + phosphatidylserine [extracellular space] | several | - | Abca1 | -
Extracellular Transport of Sphingomyeline, Active Transport | atp c10h12n5o13p3 [cytosol] + h2o [cytosol] + sphingomyelin betaine [cytosol] → H+ [cytosol] + phosphate [cytosol] + adp c10h12n5o10p2 [cytosol] + sphingomyelin betaine [extracellular space] | several | - | Abcb1 or Abcc1 | -
SameRxns124 | sphingomyelin betaine [extracellular space] ⇌ sphingomyelin betaine [cytosol] | several | - | - | -
Ursocholic acid ABC bile acid transporter | atp c10h12n5o13p3 [cytosol] + h2o [cytosol] + ursocholic acid; 3alpha,7beta,12alpha-trihydroxy-5beta-cholan-24-oic acid; 3alpha,7beta,12alpha-trihydroxy-5beta-cholanic acid; 7beta-hydroxyisocholic acid; 7-epicholic acid [cytosol] → H+ [cytosol] + phosphate [cytosol] + adp c10h12n5o10p2 [cytosol] + ursocholic acid; 3alpha,7beta,12alpha-trihydroxy-5beta-cholan-24-oic acid; 3alpha,7beta,12alpha-trihydroxy-5beta-cholanic acid; 7beta-hydroxyisocholic acid; 7-epicholic acid [extracellular space] | several | - | Abcc3 or Abcb11 or Abcc2 or Abcc4 | -
Ursocholic acid transport via sodium cotransport | 2 sodium [extracellular space] + ursocholic acid; 3alpha,7beta,12alpha-trihydroxy-5beta-cholan-24-oic acid; 3alpha,7beta,12alpha-trihydroxy-5beta-cholanic acid; 7beta-hydroxyisocholic acid; 7-epicholic acid [extracellular space] → 2 sodium [cytosol] + ursocholic acid; 3alpha,7beta,12alpha-trihydroxy-5beta-cholan-24-oic acid; 3alpha,7beta,12alpha-trihydroxy-5beta-cholanic acid; 7beta-hydroxyisocholic acid; 7-epicholic acid [cytosol] | several | - | Slc10a1 or Slc10a2 | -
Zinc (Zn2+)-Iron (Fe2+) Permease (ZIP), TCDB:2.A.55.2.3 | H+ [extracellular space] + zinc [extracellular space] → H+ [cytosol] + zinc [cytosol] | several | - | Slc39a12 or Slc39a4 or Slc30a8 or Slc30a10 or Slc39a13 or Slc39a8 or Slc39a14 or Slc11a1 or Slc39a9 or Slc39a6 or Slc39a5 or Slc39a3 or Slc39a11 or Slc39a10 or Slc39a1 or Slc30a9 | -
Zinc extracellular transport | zinc [cytosol] → zinc [extracellular space] | several | - | Slc30a4 or Slc30a1 | -

Subsystem: TRANSPORT, EXTRACELLULAR